Organism: Saccharomyces cerevisiae
Category: Metabolite Pathway / Metabolic

Summary:
The biosynthesis of cardiolipin (CL) begins in the endoplasmic reticulum. Glycerone phosphate interacts with an NADPH resulting in the release of NADP and glycerol 3-phosphate. Glycerol 3-phosphate reacts with glycerol-3-phosphate O-acyltransferase resulting in the release of 1-acyl-sn-glycerol 3-phosphate (lysophosphatidic acid or LysoPA). The resulting compound reacts with an acyl-CoA via lysophosphatidate acyltransferase, resulting in the release of a phosphatidic acid (PA or 1,2-diacyl-sn-glycerol 3-phosphate). Phosphatidic acid is transported to the mitochondrial outer membrane. Once in, it gets transported into the mitochondrial inner membrane. The phosphatidic acid reacts with cytidine triphosphate through a phosphatidate cytidyltransferase resulting in the release of a CDP-diacylglycerol (CDP-DG). The resulting compound reacts with a glycerol 3-phosphate through a CDP-diacylglycerol-glycerol-3-phosphate 3-phosphatidyltransferase resulting in the release of cytidine monophosphate and phosphatidylglycerophosphate (PGP). PGP reacts with phosphatidylglycerophosphatase GEP4 resulting in the release of phosphatidylglycerol (PG). PG reacts with a CDP-DG through a cardiolipin synthase resulting in the release of CL and cytidine monophosphate. Cardiolipin remodelling begins with the removal of an acyl chain to form 1-monolysocardiolipin (1-MLCL) via the lipase Cld1p. This is followed by the enzyme Taz1p transferring an acyl chain from a phospholipid (e.g. phosphatidylcholine) to reform cardiolipin.

Reactions and transport:
1. Hydrogen Ion + Glycerone phosphate + NADPH => NADP + Glycerol 3-phosphate
2. (2E)-Hexadecenoyl-CoA + Glycerol 3-phosphate => Coenzyme A + 1-palmitoylglycerol 3-phosphate; enzyme: Glycerol-3-phosphate O-acyltransferase (GPT2, SCT1)
3. Palmityl-CoA + 1-palmitoylglycerol 3-phosphate => Coenzyme A + PA(10:0/14:1(11Z)); enzyme: oleoyl-CoA: lysophosphatidate acyltransferase (LOA1, ALE1, TGL4, SLC1, TGL5)
4. Transport: PA(10:0/14:1(11Z)) [Endoplasmic Reticulum] => PA(10:0/14:1(11Z)) [Mitochondrial Outer Membrane]; transporter: ERMES COMPLEX (MMM1, MDM12, MDM10, MDM34)
5. Transport: PA(10:0/14:1(11Z)) [Mitochondrial Outer Membrane] => PA(10:0/14:1(11Z)) [Inner Membrane]; transporter: Ups1/Mdm35p heterodimer (UPS1, MDM35)
6. Cytidine triphosphate + Hydrogen Ion + PA(10:0/14:1(11Z)) => CDP-DG(10:0/14:1(11Z)) + Pyrophosphate; enzyme: Phosphatidate cytidylyltransferase (CDS1, TAM41); EC 2.7.7.41
7. CDP-DG(10:0/14:1(11Z)) + Glycerol 3-phosphate => Cytidine monophosphate + PGP(16:0/16:0) + Hydrogen Ion; enzyme: CDP-diacylglycerol--glycerol-3-phosphate 3-phosphatidyltransferase (PGS1); EC 2.7.8.5
8. Water + PGP(16:0/16:0) => PG(16:0/16:0) + Phosphate; enzyme: Phosphatidylglycerophosphatase GEP4, mitochondrial (GEP4); EC 3.1.3.27
9. PG(16:0/16:0) + CDP-DG(16:1(9Z)/26:0) => Cytidine monophosphate + CL(10:0/14:1(11Z)/16:1(9Z)/26:0) + Hydrogen Ion; enzyme: Cardiolipin synthase (CMP-forming) (CRD1); EC 2.7.8.41
10. CL(10:0/14:1(11Z)/16:1(9Z)/26:0) => CL(10:0/14:1(11Z)/16:1(9Z)/26:0) (the change is not specified)
11. CL(10:0/14:1(11Z)/16:1(9Z)/26:0) => 1-MLCL(0:0/16:0/16:0/16:0); enzyme: lipase Cldp1 (CENPK1137D_3078)
12. 1-MLCL(0:0/16:0/16:0/16:0) => 2-MLCL(16:0/16:0/16:0/0:0)
13. 2-MLCL(16:0/16:0/16:0/0:0) => 2-MLCL(16:0/16:0/16:0/0:0) (the change is not specified)
14. 2-MLCL(16:0/16:0/16:0/0:0) => CL(10:0/14:1(11Z)/16:1(9Z)/26:0); enzyme: transacylase Taz1p (CENPK1137D_1833)

Proteins:
Glycerol-3-phosphate O-acyltransferase 2 (GPT2, P36148); Glycerol-3-phosphate O-acyltransferase 1 (SCT1, P32784); acyl-CoA:lyso-phospholipid acyltransferase (ALE1, Q08548); Probable 1-acyl-sn-glycerol-3-phosphate acyltransferase (SLC1, P33333); Lipase 4 (TGL4, P36165); Lysophosphatidic acid:oleoyl-CoA acyltransferase 1 (LOA1, Q06508); Lipase 5 (TGL5, Q12043); CDP-diacylglycerol--glycerol-3-phosphate 3-phosphatidyltransferase (PGS1, P25578); Phosphatidate cytidylyltransferase, mitochondrial (TAM41, P53230); Phosphatidylglycerophosphatase GEP4, mitochondrial (GEP4, P38812); Protein UPS1, mitochondrial (UPS1, Q05776); Mitochondrial distribution and morphology protein 34 (MDM34, P53083); Phosphatidate cytidylyltransferase (CDS1, P38221); Mitochondrial distribution and morphology protein 35 (MDM35, O60200); Maintenance of mitochondrial morphology protein 1 (MMM1, P41800); Mitochondrial distribution and morphology protein 10 (MDM10, P18409); Mitochondrial distribution and morphology protein 12 (MDM12, Q92328); Cardiolipin synthase (CMP-forming) (CRD1, Q07560); lipase Cldp1 (CENPK1137D_3078, N1P9W4); transacylase Taz1p (CENPK1137D_1833, N1NWI7)

Metabolites:
(2E)-Hexadecenoyl-CoA; 1-MLCL(0:0/16:0/16:0/16:0); 1-palmitoylglycerol 3-phosphate; 2-MLCL(16:0/16:0/16:0/0:0); CDP-DG(10:0/14:1(11Z)); CDP-DG(16:1(9Z)/26:0); CL(10:0/14:1(11Z)/16:1(9Z)/26:0); Coenzyme A; Cytidine monophosphate; Cytidine triphosphate; Glycerol 3-phosphate; Glycerone phosphate; Hydrogen Ion; NADP; NADPH; PA(10:0/14:1(11Z)); PG(16:0/16:0); PGP(16:0/16:0); Palmityl-CoA; Phosphate; Pyrophosphate; Water

References:
PMID 8196651, PMID 7961476, PMID 15210723, PMID 7476212, PMID 8789261, PMID 9169874, PMID 11544256, PMID 8196765, PMID 24374639, PMID 7608137, PMID 1332308, PMID 8972579, PMID 8203164

Pathway: Cardiolipin Biosynthesis CL(10:0/14:1(11Z)/16:1(9Z)/26:0) (SMP0003567, PW004365)